# Glycerophospholipid metabolism - Salmonella enterica subsp. enterica serovar Typhimurium ST4/74
KEGG pathway seb00564
Organism: Salmonella enterica subsp. enterica serovar Typhimurium ST4/74 (Prokaryotes > Bacteria > Enterobacteria > Salmonella)
Derived from the reference map by orthology, which does not show that the pathway is active here.
Class: Metabolism > Lipid metabolism

[Phosphatidylethanolamine (PE) biosynthesis, PA => PS => PE (module M00093, complete in this genome)]
(1) Phosphatidate => CDP-diacylglycerol. CTP + Phosphatidate <=> Diphosphate + CDP-diacylglycerol (R01799, EC 2.7.7.41). Catalysed by phosphatidate cytidylyltransferase: cdsA (STM474_0231).
(2) CDP-diacylglycerol => Phosphatidylserine. CDP-diacylglycerol + L-Serine <=> CMP + Phosphatidylserine (R01800, EC 2.7.8.8). Catalysed by CDP-diacylglycerol---serine O-phosphatidyltransferase: pssA (STM474_2765).
(3) Phosphatidylserine => Phosphatidylethanolamine. Phosphatidylserine <=> Phosphatidylethanolamine + CO2 (R02055, EC 4.1.1.65). Catalysed by phosphatidylserine decarboxylase: psd (STM474_4545).

[Further reactions]
  1,2-Diacyl-sn-glycerol => Phosphatidate. ATP + 1,2-Diacyl-sn-glycerol <=> ADP + Phosphatidate (R02240, EC 2.7.1.107). Catalysed by diacylglycerol kinase (ATP): dgkA (STM474_4430).
  Phosphatidylcholine => 1-Acyl-sn-glycero-3-phosphocholine. Phosphatidylcholine + H2O <=> 1-Acyl-sn-glycero-3-phosphocholine + Fatty acid (R01315, EC 3.1.1.4). Catalysed by phospholipase A1/A2: pldA (STM474_4135).
  Phosphatidylcholine => 2-Acyl-sn-glycero-3-phosphocholine. Phosphatidylcholine + H2O <=> 2-Acyl-sn-glycero-3-phosphocholine + Fatty acid (R01316, EC 3.1.1.32). Catalysed by phospholipase A1/A2: pldA.
  sn-Glycero-3-phosphocholine => sn-Glycerol 3-phosphate + Choline. sn-Glycero-3-phosphocholine + H2O <=> Choline + sn-Glycerol 3-phosphate (R01030, EC 3.1.4.46). Catalysed by glycerophosphoryl diester phosphodiesterase: glpQ (STM474_2378), ugpQ (STM474_3720).
  sn-Glycerol 3-phosphate <=> Glycerone phosphate. sn-Glycerol 3-phosphate + NAD+ <=> Glycerone phosphate + NADH + H+ (R00842, EC 1.1.1.94). Catalysed by glycerol-3-phosphate dehydrogenase (NAD(P)+): gpsA (STM474_3873).
  1-Acyl-sn-glycerol 3-phosphate => Phosphatidate. Phosphatidate + CoA <=> 1-Acyl-sn-glycerol 3-phosphate + Acyl-CoA (R02241, EC 2.3.1.51). Catalysed by 1-acyl-sn-glycerol-3-phosphate acyltransferase: plsC (STM474_3326).
  sn-Glycerol 3-phosphate <=> Glycerone phosphate. sn-Glycerol 3-phosphate + NADP+ <=> Glycerone phosphate + NADPH + H+ (R00844, EC 1.1.1.94). Catalysed by glycerol-3-phosphate dehydrogenase (NAD(P)+): gpsA.
  sn-Glycerol 3-phosphate <=> Glycerone phosphate. sn-Glycerol 3-phosphate + FAD <=> Glycerone phosphate + FADH2 (R00848, EC 1.1.5.3). Catalysed by glycerol-3-phosphate dehydrogenase: glpA (STM474_2380), glpD (STM474_3693); glycerol-3-phosphate dehydrogenase subunit B: glpB (STM474_2381); glycerol-3-phosphate dehydrogenase subunit C: glpC (STM474_2382).
  sn-Glycerol 3-phosphate => 1-Acyl-sn-glycerol 3-phosphate. sn-Glycerol 3-phosphate + Acyl-CoA <=> 1-Acyl-sn-glycerol 3-phosphate + CoA (R00851, EC 2.3.1.15). Catalysed by glycerol-3-phosphate O-acyltransferase: plsB (STM474_4429).
  sn-Glycerol 3-phosphate => 1-Acyl-sn-glycerol 3-phosphate. Acyl phosphate + sn-Glycerol 3-phosphate <=> 1-Acyl-sn-glycerol 3-phosphate + Orthophosphate (R12241, EC 2.3.1.275). Catalysed by acyl phosphate:glycerol-3-phosphate acyltransferase: ygiH (STM474_3361).
  Phosphatidylserine => 2-Acyl-sn-glycero-3-phosphoserine. Phosphatidylserine + H2O <=> 2-Acyl-sn-glycero-3-phosphoserine + Fatty acid (R04034, EC 3.1.1.32). Catalysed by phospholipase A1/A2: pldA.
  Ethanolamine <=> Acetaldehyde. Ethanolamine <=> Acetaldehyde + Ammonia (R00749, EC 4.3.1.7). Catalysed by ethanolamine ammonia-lyase large subunit: eutB (STM474_2561); ethanolamine ammonia-lyase small subunit: eutC (STM474_2560); ethanolamine utilization protein EutA: eutA (STM474_2562).
  Phosphatidylethanolamine => 1-Acyl-sn-glycero-3-phosphoethanolamine. Phosphatidylethanolamine + H2O <=> 1-Acyl-sn-glycero-3-phosphoethanolamine + Fatty acid (R02053, EC 3.1.1.4). Catalysed by phospholipase A1/A2: pldA.
  sn-Glycero-3-phosphoethanolamine => Ethanolamine + sn-Glycerol 3-phosphate. sn-Glycero-3-phosphoethanolamine + H2O <=> Ethanolamine + sn-Glycerol 3-phosphate (R01470, EC 3.1.4.46). Catalysed by glycerophosphoryl diester phosphodiesterase: glpQ, ugpQ.
  Phosphatidylethanolamine => 2-Acyl-sn-glycero-3-phosphoethanolamine. Phosphatidylethanolamine + H2O <=> 2-Acyl-sn-glycero-3-phosphoethanolamine + Fatty acid (R02054, EC 3.1.1.32). Catalysed by phospholipase A1/A2: pldA.
  2-Acyl-sn-glycero-3-phosphoethanolamine => Phosphatidylethanolamine. Acyl-[acyl-carrier protein] + 2-Acyl-sn-glycero-3-phosphoethanolamine <=> Acyl-carrier protein + Phosphatidylethanolamine (R04864, EC 2.3.1.40). Catalysed by acyl-[acyl-carrier-protein]-phospholipid O-acyltransferase / long-chain-fatty-acid--[acyl-carrier-protein] ligase: aas (STM474_3157).
  CDP-diacylglycerol => Phosphatidate. CDP-diacylglycerol + H2O <=> CMP + Phosphatidate (R01797, EC 3.6.1.26). Catalysed by CDP-diacylglycerol pyrophosphatase: ushB (STM474_4246).
  CDP-diacylglycerol => Phosphatidylglycerophosphate. CDP-diacylglycerol + sn-Glycerol 3-phosphate <=> CMP + Phosphatidylglycerophosphate (R01801, EC 2.7.8.5). Catalysed by CDP-diacylglycerol---glycerol-3-phosphate 3-phosphatidyltransferase: pgsA (STM474_1977).
  Phosphatidylglycerophosphate => Phosphatidylglycerol. Phosphatidylglycerophosphate + H2O <=> Phosphatidylglycerol + Orthophosphate (R02029, EC 3.1.3.27). Catalysed by phosphatidylglycerophosphatase A: pgpA (STM474_0440); phosphatidylglycerophosphatase B: pgpB (STM474_1725); phosphatidylglycerophosphatase C: yfhb (STM474_2674).
  Phosphatidylglycerol => Cardiolipin. 2 Phosphatidylglycerol <=> Cardiolipin + Glycerol (R07390, EC 2.7.8.-). Catalysed by cardiolipin synthase A/B: ybhO (STM474_0837), cls (STM474_1757).
  Phosphatidylglycerol => Cardiolipin. Phosphatidylglycerol + Phosphatidylethanolamine <=> Cardiolipin + Ethanolamine (R11062, EC 2.7.8.-). Catalysed by cardiolipin synthase C: ymdC (STM474_1143).

[Other genes on the map]
  pldB (STM474_4139): lysophospholipase L2 [K01048; EC 3.1.1.5]

[Modules complete in this genome]
  Phosphatidylethanolamine (PE) biosynthesis, PA => PS => PE (M00093)
